AGORA2 Bacteroides fragilis CL03T12C07: Phenylalanine metabolism
Organism: Bacteroides fragilis CL03T12C07
19 reactions and 24 genes.

1. 3-deoxy-D-arabino-heptulosonate 7-phosphate synthetase, EC 4.1.2.15
   D-Erythrose 4-phosphate + H2O + Phosphoenolpyruvate -> 2-Dehydro-3-deoxy-D-arabino-heptonate 7-phosphate + phosphate  (cytosol)
   Genes: unknown gene and HMPREF1067_RS04365 and HMPREF1067_RS07995

2. 3-dehydroquinate synthase, EC 4.2.3.4
   2-Dehydro-3-deoxy-D-arabino-heptonate 7-phosphate -> 3-Dehydroquinate + phosphate  (cytosol)
   Genes: WP_005784805.1 or HMPREF1067_RS15025

3. 3-dehydroquinate dehydratase, irreversible, EC 4.2.1.10
   3-Dehydroquinate -> 3-Dehydroshikimate + H2O  (cytosol)
   Genes: HMPREF1067_RS18795 or WP_005791941.1

4. shikimate dehydrogenase, EC 1.1.1.25
   3-Dehydroshikimate + H+ + NADPH <-> NADP+ + Shikimate  (cytosol)
   Genes: HMPREF1067_RS14235 or WP_005785149.1 or WP_032532379.1

5. shikimate kinase, EC 2.7.1.71
   ATP + Shikimate -> ADP + H+ + Shikimate 5-phosphate  (cytosol)
   Genes: 997879.3.762_1.peg

6. 3-phosphoshikimate 1-carboxyvinyltransferase, EC 2.5.1.19
   Phosphoenolpyruvate + Shikimate 5-phosphate <-> 5-O-(1-Carboxyvinyl)-3-phosphoshikimate + phosphate  (cytosol)
   Genes: 997879.3.1293.peg

7. chorismate synthase, EC 4.2.3.5
   5-O-(1-Carboxyvinyl)-3-phosphoshikimate -> chorismate + phosphate  (cytosol)
   Genes: 997879.3.2725.peg

8. chorismate mutase, EC 5.4.99.5
   chorismate -> Prephenate  (cytosol)
   Genes: 997879.3.2882_10.peg

9. L-arogenate:2-oxoglutarate aminotransferase, EC 2.6.1.57
   L-Arogenate + Oxaloacetate <-> L-aspartate + Prephenate  (cytosol)
   Genes: 997879.3.1096_21.peg or 997879.3.1872_20.peg or 997879.3.2881_21_16.peg or 997879.3.2881_21_16.peg or 997879.3.3233_21.peg or 997879.3.410_21.peg

10. prephenate dehydratase, EC 4.2.1.51
   H+ + Prephenate -> CO2 + H2O + keto-phenylpyruvate  (cytosol)
   Genes: 997879.3.2880_13.peg

11. indolepyruvate ferredoxin oxidoreductase (phenylpyvurate), EC 1.2.7.8
   CoA + Oxidized ferredoxin + H+ + keto-phenylpyruvate <-> CO2 + Reduced ferredoxin + phenylacetyl-CoA(4-)  (cytosol)

12. phenylacetate-CoA ligase, EC 6.2.1.30
   ATP + CoA + phenylacetate <-> AMP + phenylacetyl-CoA(4-) + Diphosphate  (cytosol)

13. Phenylalanine Transaminase, EC 2.6.1.1, 2.6.1.42, 2.6.1.5, 2.6.1.57, 2.6.1.58, 2.6.1.9
   2-Oxoglutarate + L-phenylalanine <-> L-glutamate + keto-phenylpyruvate  (cytosol)
   Genes: 997879.3.1096_21.peg or 997879.3.1872_20.peg or 997879.3.2881_21_16.peg or 997879.3.2881_21_16.peg or 997879.3.3233_21.peg or 997879.3.410_21.peg

14. 3,4-Dihydroxy-L-phenylalanine:2-oxoglutarate aminotransferase
   2 L-dopa + 2 2-Oxoglutarate <-> 2 3-(4-hydroxyphenyl)pyruvate + 2 L-glutamate + O2  (cytosol)
   Genes: WP_005787214.1

15. Phenylpyruvate decarboxylase
   H+ + keto-phenylpyruvate -> CO2 + phenylacetaldehyde  (cytosol)
   Genes: WP_032532370.1

16. 2-hydroxy-6-ketonona-2,4-dienedioic acid hydrolase, EC 3.7.1.-
   H2O + 2-Hydroxy-6-oxonona-2,4-diene-1,9-dioate -> H+ + 2-Oxopent-4-enoate + Succinate  (cytosol)
   Genes: HMPREF1067_RS04625

17. 2-hydroxy-6-ketononotrienedioate hydrolase, EC 3.7.1.14
   H2O + 2-hydroxy-6-ketononatrienedioate -> Fumarate + H+ + 2-Oxopent-4-enoate  (cytosol)
   Genes: HMPREF1067_RS04625

18. phenylacrylic acid decarboxylase
   trans-4-coumarate + H+ <-> 4-Vinylphenol + CO2  (cytosol)
   Genes: WP_032532370.1

19. L-Phenylalanine ammonia-lyase
   L-phenylalanine <-> trans-Cinnamate + Ammonium  (cytosol)
   Genes: WP_005791595.1 or HMPREF1067_RS20140

Genes: 997879.3.2882_10.peg, 997879.3.2725.peg, HMPREF1067_RS04365, HMPREF1067_RS07995, WP_005787214.1, WP_005784805.1, HMPREF1067_RS15025, HMPREF1067_RS18795, WP_005791941.1, HMPREF1067_RS04625, 997879.3.1096_21.peg, 997879.3.1872_20.peg, 997879.3.2881_21_16.peg, 997879.3.3233_21.peg, 997879.3.410_21.peg, WP_032532370.1, 997879.3.2880_13.peg, 997879.3.1293.peg, WP_005791595.1, HMPREF1067_RS20140, HMPREF1067_RS14235, WP_005785149.1, WP_032532379.1, 997879.3.762_1.peg